# Teichoic acid biosynthesis - Micrococcus sp. HOU01
KEGG pathway micu00552
Organism: Micrococcus sp. HOU01 (Prokaryotes > Bacteria > Actinomycetota > Micrococcus)
Genes are placed on KEGG's reference pathway by orthology. The organism may not use every step.
Only part of this genome's gene assignments is listed here.
Class: Metabolism > Glycan biosynthesis and metabolism

## Reactions
* di-trans,poly-cis-Undecaprenyl diphosphate => di-trans,poly-cis-Undecaprenyl phosphate. di-trans,poly-cis-Undecaprenyl diphosphate + H2O <=> di-trans,poly-cis-Undecaprenyl phosphate + Orthophosphate (R05627, EC 3.6.1.27). Catalysed by undecaprenyl-diphosphatase: SOY78_06655.
